One subsystem of gapseq_com (YunliEricHsieh/IMIC), a genome-scale metabolic model of an organism or community that the file does not name: 12 reactions and 51 genes.
The model file names no subsystems; reactions are grouped by the subsystem or pathway that their identifiers have in BiGG, VMH, KEGG or MetaCyc, so a group may be only a fragment of its pathway.

1. ATP:propanoate adenylyltransferase
   Propionate-c0 + ATP-c0 -> PPi-c0 + Propionyladenylate-c0  (c 8)
   Genes: HLX50_10965

2. Propionyladenylate:CoA propionyltransferase
   Propionyladenylate-c0 + CoA-c0 -> H+-c0 + Propionyl-CoA-c0 + AMP-c0  (c 8)
   Genes: HLX50_19225

3. propanoyl-CoA:oxaloacetate C-propanoyltransferase (thioester-hydrolysing, 1-carboxyethyl-forming)
   Propionyl-CoA-c0 + Oxaloacetate-c0 + H2O-c0 -> H+-c0 + 2-Methylcitrate-c0 + CoA-c0  (c 8)
   Genes: HLX50_06370 or HLX50_06370

4. 2-Hydroxybutane-1,2,3-tricarboxylate hydro-lyase
   2-Methylcitrate-c0 -> cis-2-Methylaconitate-c0 + H2O-c0  (c 8)
   Genes: (HLX50_12185 or HLX50_20740) and HLX50_12190

5. 2-Hydroxybutane-1,2,3-tricarboxylate hydro-lyase
   cis-2-Methylaconitate-c0 + H2O-c0 -> 2-Methylcitrate-c0  (c 8)
   Genes: HLX50_21315

6. methyisocitrate lyase, mitochondrial
   2-Methylcitrate-c0 -> Pyruvate-c0 + Succinate-c0  (c 8)
   Genes: HLX50_05355 or HLX50_09775 or HLX50_10420 or HLX50_18945 or HLX50_19225

7. (2S,3R)-3-hydroxybutane-1,2,3-tricarboxylate pyruvate-lyase (succinate-forming)
   Pyruvate-c0 + Succinate-c0 -> Methylisocitrate-c0  (c 8)
   Genes: HLX50_16500

8. (2S,3R)-3-hydroxybutane-1,2,3-tricarboxylate pyruvate-lyase (succinate-forming)
   Methylisocitrate-c0 -> Pyruvate-c0 + Succinate-c0  (c 8)
   Genes: HLX50_02235

9. methyisocitrate lyase, mitochondrial
   Pyruvate-c0 + Succinate-c0 -> 2-Methylcitrate-c0  (c 8)
   Genes: HLX50_20470

10. (2S,3R)-3-Hydroxybutane-1,2,3-tricarboxylate hydro-lyase
   Methylisocitrate-c0 -> cis-2-Methylaconitate-c0 + H2O-c0  (c 8)
   Genes: (HLX50_01275 and (HLX50_02025 or HLX50_02140 or HLX50_04245 or HLX50_05355 or HLX50_06070 or HLX50_08055 or HLX50_08315 or HLX50_08810 or HLX50_09540 or HLX50_09770 or HLX50_09775 or HLX50_09810 or HLX50_10420 or HLX50_10870 or HLX50_11865 or HLX50_12035 or HLX50_12590 or HLX50_12600 or HLX50_12605 or HLX50_12615 or HLX50_12620 or HLX50_12630 or HLX50_12875 or HLX50_12880 or HLX50_16200 or HLX50_18945 or HLX50_19225 or HLX50_20600 or HLX50_20680 or HLX50_20705 or HLX50_22920 or HLX50_24185 or HLX50_24845) and (HLX50_04175 or HLX50_10145 or HLX50_21100) and HLX50_04790 and HLX50_12595 and HLX50_20985) or HLX50_10275

11. (2S,3R)-3-Hydroxybutane-1,2,3-tricarboxylate hydro-lyase
   cis-2-Methylaconitate-c0 + H2O-c0 -> Methylisocitrate-c0  (c 8)
   Genes: HLX50_21315

12. Propanoate:CoA ligase (AMP-forming)
   Propionate-c0 + ATP-c0 + CoA-c0 -> H+-c0 + PPi-c0 + Propionyl-CoA-c0 + AMP-c0  (c 8)
   Genes: HLX50_04925

Subsystem: 2-methylcitrate cycle I